# ABC transporters - Novosphingobium sp. P6W
KEGG pathway nov02010
Organism: Novosphingobium sp. P6W (Prokaryotes > Bacteria > Alphaproteobacteria > Novosphingobium)
Genes are placed on KEGG's reference pathway by orthology. The organism may not use every step.
Only part of this genome's gene assignments is listed here.
Class: Environmental Information Processing > Membrane transport

Interactions and regulation (reference wiring, genes placed by orthology):
  Sulfate/Thiosulfate is linked to the complex of TQ38_017080 [cysA] + cysW + cysT (relation type not given).
  Orthophosphate is linked to the complex of TQ38_014070 [pstB] + pstA + pstC (relation type not given).
  Capsular polysaccharide is linked to TQ38_029345 [kpsT] (relation type not given).
  Alkanesulfonate is linked to the complex of TQ38_014285 [ssuB]/TQ38_018060 [ssuB] + TQ38_018050 [ssuC] (relation type not given).
  Molybdate is linked to the complex of TQ38_011020 [modC] + modA (relation type not given).
  Lipopolysaccharide is linked to the complex of lptB + lptG + lptF (relation type not given).
  Heme is linked to the complex of ccmA + TQ38_013940 [ccmB] (relation type not given).
  L-Valine/L-Leucine/L-Isoleucine is linked to TQ38_007790 [livK] (relation type not given).

Genes:
  TQ38_007790: amino acid ABC transporter substrate-binding protein [K01999]
  TQ38_011020: ATP-binding cassette domain-containing protein [K02017; EC 7.3.2.5]
  modA (TQ38_011010): molybdate transport system substrate-binding protein [K02020]
  modA (TQ38_023020): molybdate transport system substrate-binding protein [K02020]
  TQ38_014070: phosphate ABC transporter ATP-binding protein [K02036; EC 7.3.2.1]
  pstC (TQ38_014080): phosphate transport system permease protein [K02037]
  pstA (TQ38_014075): phosphate transport system permease protein [K02038]
  TQ38_017080: sulfate ABC transporter ATP-binding protein [K02045; EC 7.3.2.3]
  cysT (TQ38_017070): sulfate/thiosulfate transport system permease protein [K02046]
  cysW (TQ38_017075): sulfate/thiosulfate transport system permease protein [K02047]
  ccmA (TQ38_013935): heme ABC exporter ATP-binding protein CcmA [K02193; EC 7.6.2.5]
  TQ38_013940: heme ABC transporter permease CcmB [K02194]
  TQ38_017630: MacB family efflux pump subunit [K05685; EC 7.6.2.-]
  lptB (TQ38_003935): LPS export ABC transporter ATP-binding protein [K06861; EC 7.5.2.5]
  lptF (TQ38_003580): lipopolysaccharide export system permease protein [K07091]
  TQ38_029345: ABC transporter ATP-binding protein [K09689; EC 7.6.2.12]
  TQ38_014620: cell division protein [K09811]
  ftsE (TQ38_014625): cell division transport system ATP-binding protein [K09812]
  lptG (TQ38_003585): lipopolysaccharide export system permease protein [K11720]
  TQ38_018050: ABC transporter permease [K15554]
  TQ38_014285: ABC transporter ATP-binding protein [K15555; EC 7.6.2.14]
  TQ38_018060: ABC transporter ATP-binding protein [K15555; EC 7.6.2.14]
